One subsystem of ecModel_batch (SysBioChalmers/EnzymeConstrained_humanModels), a genome-scale metabolic model of Homo sapiens: 130 reactions and 129 genes.
The model file names no subsystems; reactions are grouped by the subsystem or pathway that their identifiers have in BiGG, VMH, KEGG or MetaCyc, so a group may be only a fragment of its pathway.

1. HMR_8224
   acetyl-CoA + GD3 => 9-O-acetylated-GD3 + CoA  (cytosol)
   Genes: SLC33A1

2. HMR_8227
   acetyl-CoA + GT3 => 9-O-acetylated-GT3 + CoA  (cytosol)
   Genes: SLC33A1

3. HMR_8245
   H2O + SM pool => fatty acid-LD-TG1 pool + sphingosylphosphorylcholine  (cytosol)

4. (arm)
   H2O + sphingosylphosphorylcholine => pmet_HMR_8246  (cytosol)
   Genes: SMPD3 or SMPD2 or SMPD4 or SMPD1 or ENPP7

5. (No1)
   dihydroceramide pool [cytosol] + H+ [cytosol] + NADPH [cytosol] + O2 [cytosol] + 9.61058e-06 prot_Q6QHC5 [extracellular] => H2O [cytosol] + NADP+ [cytosol] + phytoceramide pool [cytosol]
   Genes: DEGS2

6. (arm)
   H2O + phytoceramide pool => pmet_HMR_0716  (cytosol)
   Genes: ACER3 or ASAH1 or ACER1 or ACER2 or ASAH2

7. (arm)
   palmitoyl-CoA + serine => pmet_HMR_0738  (cytosol)
   Genes: SPTLC1 or SPTLC2 or SPTLC3

8. (No1)
   3-dehydrosphinganine [cytosol] + H+ [cytosol] + NADPH [cytosol] + 0.000259605 prot_Q06136 [extracellular] => NADP+ [cytosol] + sphinganine [cytosol]
   Genes: KDSR

9. (arm)
   ATP + sphinganine => pmet_HMR_0744  (cytosol)
   Genes: SPHK2 or DBP or SPHK1

10. (arm)
   acyl-CoA-LD-SM pool + sphinganine => pmet_HMR_0750  (cytosol)
   Genes: CERS4 or CERS5 or CERS2 or CERS6 or CERS1

11. (reversible) (arm)
   fatty acid-LD-SM pool + sphinganine => pmet_HMR_0753_REV  (cytosol)
   Genes: ACER3 or ASAH1 or ACER1 or ACER2 or ASAH2

12. (arm)
   dihydroceramide pool + H2O => pmet_HMR_0753  (cytosol)
   Genes: ACER3 or ASAH1 or ACER1 or ACER2 or ASAH2

13. (arm)
   dihydroceramide pool + H+ + NADPH + O2 => pmet_HMR_0754  (cytosol)
   Genes: DEGS1 or DEGS2

14. (arm)
   ATP + sphingosine => pmet_HMR_0773  (cytosol)
   Genes: SPHK2 or DBP or SPHK1

15. (arm)
   H2O + sphingosine-1-phosphate => pmet_HMR_0775  (cytosol)
   Genes: PLPP1 or LPIN2 or LPIN3 or LPIN1 or PLPP2 or PLPP3

16. (No1)
   sphingosine-1-phosphate [cytosol] + 4.65289e-06 prot_O95470 [extracellular] => ethanolamine-phosphate [cytosol] + hexadecenal [cytosol]
   Genes: SGPL1

17. (No1)
   ethanolamine-phosphate [cytosol] + hexadecanal [cytosol] + 4.65289e-06 prot_O95470 [extracellular] => sphinganine-1-phosphate [cytosol]
   Genes: SGPL1

18. (arm)
   H2O + sphinganine-1-phosphate => pmet_HMR_0746  (cytosol)
   Genes: PLPP1 or LPIN2 or LPIN3 or LPIN1 or PLPP2 or PLPP3

19. HMR_0781, EC 1.3.1.27
   H+ + hexadecenal + NADPH => hexadecanal + NADP+  (cytosol)
   Genes: PLPP1 or LPIN2 or LPIN3 or LPIN1 or PLPP2 or PLPP3

20. (No1)
   H2O + sphingosine-1-phosphate + 7.84683e-07 prot_O14494 => Pi + sphingosine  (extracellular)
   Genes: PLPP1

21. (arm)
   H2O + SM pool => pmet_HMR_0795  (cytosol)
   Genes: SMPD3 or SMPD2 or SMPD4 or SMPD1 or ENPP7

22. (No1)
   glucosylceramide pool [Golgi apparatus] + UDP-galactose [Golgi apparatus] + 0.00156937 prot_Q9Y2A9 [extracellular] => LacCer pool [Golgi apparatus] + UDP [Golgi apparatus]
   Genes: B3GNT3

23. (No1)
   LacCer pool [Golgi apparatus] + UDP-galactose [Golgi apparatus] + 4444.44 prot_Q9NPC4 [extracellular] => globotriaosylceramide [Golgi apparatus] + UDP [Golgi apparatus]
   Genes: A4GALT

24. (No1)
   globotriaosylceramide [Golgi apparatus] + UDP-N-acetyl-D-galactosamine [Golgi apparatus] + 0.245821 prot_O75752 [extracellular] => globoside [Golgi apparatus] + UDP [Golgi apparatus]
   Genes: B3GALNT1

25. (No1)
   globoside [Golgi apparatus] + UDP-galactose [Golgi apparatus] + 5.46162e-08 prot_Q9Y2C3 [extracellular] => galactosylgloboside [Golgi apparatus] + H+ [Golgi apparatus] + UDP [Golgi apparatus]
   Genes: B3GALT5

26. (No1)
   galactosylgloboside [Golgi apparatus] + UDP-N-acetylglucosamine [Golgi apparatus] + 0.00156937 prot_Q9Y2A9 [extracellular] => glcnac-gal-globoside [Golgi apparatus] + H+ [Golgi apparatus] + UDP [Golgi apparatus]
   Genes: B3GNT3

27. (No1)
   glcnac-gal-globoside [Golgi apparatus] + UDP-galactose [Golgi apparatus] + 0.00156937 prot_Q9Y2A9 [extracellular] => gal-glcnac-gal-globoside [Golgi apparatus] + UDP [Golgi apparatus]
   Genes: B3GNT3

28. (arm)
   CMP-N-acetylneuraminate + galactosylgloboside => pmet_HMR_8155  (Golgi apparatus)
   Genes: ST3GAL1 or ST3GAL4 or ST3GAL2

29. (arm)
   galactosylgloboside + GDP-L-fucose => pmet_HMR_8221  (Golgi apparatus)
   Genes: FUT1 or FUT2

30. (No1)
   globoside [Golgi apparatus] + N-acetylgalactosamine [Golgi apparatus] + 0.00156937 prot_Q9Y2A9 [extracellular] => beta-GalNAc-globoside [Golgi apparatus] + H2O [Golgi apparatus]
   Genes: B3GNT3

31. (No1)
   globoside [Golgi apparatus] + UDP-N-acetyl-D-galactosamine [Golgi apparatus] + 8.00512e-05 prot_Q8N5D6 [extracellular] => alpha-GalNAc-globoside [Golgi apparatus] + UDP [Golgi apparatus]
   Genes: GBGT1

32. (No1)
   globotriaosylceramide [Golgi apparatus] + UDP-galactose [Golgi apparatus] + 0.00156937 prot_Q9Y2A9 [extracellular] => galthcrm heparan sulfate [Golgi apparatus] + UDP [Golgi apparatus]
   Genes: B3GNT3

33. (No1)
   galthcrm heparan sulfate [Golgi apparatus] + UDP-galactose [Golgi apparatus] + 0.00156937 prot_Q9Y2A9 [extracellular] => galgalthcrm heparan sulfate [Golgi apparatus] + UDP [Golgi apparatus]
   Genes: B3GNT3

34. (No1)
   galgalthcrm heparan sulfate [Golgi apparatus] + UDP-galactose [Golgi apparatus] + 0.00156937 prot_Q9Y2A9 [extracellular] => galgalgalthcrm heparan sulfate [Golgi apparatus] + UDP [Golgi apparatus]
   Genes: B3GNT3

35. (No1)
   LacCer pool [Golgi apparatus] + UDP-N-acetyl-D-galactosamine [Golgi apparatus] + 3.04181e-08 prot_Q00973 [extracellular] => GA2 [Golgi apparatus] + UDP [Golgi apparatus]
   Genes: B4GALNT1

36. (No1)
   GA2 [Golgi apparatus] + UDP-galactose [Golgi apparatus] + 5.46162e-08 prot_O96024 [extracellular] => GA1 [Golgi apparatus] + UDP [Golgi apparatus]
   Genes: B3GALT4

37. (arm)
   CMP-N-acetylneuraminate + GA1 => pmet_HMR_8167  (Golgi apparatus)
   Genes: ST3GAL1 or ST3GAL4 or ST3GAL2

38. (No1)
   CMP-N-acetylneuraminate [Golgi apparatus] + GA2 [Golgi apparatus] + 0.00047081 prot_Q9UJ37 [extracellular] => CMP [Golgi apparatus] + GM2alpha [Golgi apparatus]
   Genes: ST6GALNAC2

39. (No1)
   GM2alpha [Golgi apparatus] + UDP-galactose [Golgi apparatus] + 0.00156937 prot_Q9Y2A9 [extracellular] => GM1alpha [Golgi apparatus] + UDP [Golgi apparatus]
   Genes: B3GNT3

40. (No1)
   CMP-N-acetylneuraminate [Golgi apparatus] + GM1alpha [Golgi apparatus] + 0.00047081 prot_Q9UJ37 [extracellular] => CMP [Golgi apparatus] + GD1beta [Golgi apparatus]
   Genes: ST6GALNAC2

41. (No1)
   CMP-N-acetylneuraminate [Golgi apparatus] + LacCer pool [Golgi apparatus] + 0.459289 prot_Q9UNP4 [extracellular] => CMP [Golgi apparatus] + GM3 [Golgi apparatus]
   Genes: ST3GAL5

42. (No1)
   CMP-N-acetylneuraminate [Golgi apparatus] + GM3 [Golgi apparatus] + 0.0160333 prot_Q92185 [extracellular] => CMP [Golgi apparatus] + GD3 [Golgi apparatus]
   Genes: ST8SIA1

43. HMR_8226
   acetyl-CoA + GD3 => 9-O-acetylated-GD3 + CoA  (Golgi apparatus)
   Genes: SLC33A1

44. (No1)
   CMP-N-acetylneuraminate [Golgi apparatus] + GD3 [Golgi apparatus] + 0.00047081 prot_O15466 [extracellular] => CMP [Golgi apparatus] + GT3 [Golgi apparatus]
   Genes: ST8SIA5

45. HMR_8228
   acetyl-CoA + GT3 => 9-O-acetylated-GT3 + CoA  (Golgi apparatus)
   Genes: SLC33A1

46. (No1)
   GT3 [Golgi apparatus] + UDP-N-acetyl-D-galactosamine [Golgi apparatus] + 3.04181e-08 prot_Q00973 [extracellular] => GT2 [Golgi apparatus] + UDP [Golgi apparatus]
   Genes: B4GALNT1

47. (No1)
   GT2 [Golgi apparatus] + UDP-galactose [Golgi apparatus] + 5.46162e-08 prot_O96024 [extracellular] => GT1c [Golgi apparatus] + UDP [Golgi apparatus]
   Genes: B3GALT4

48. (No1)
   CMP-N-acetylneuraminate [Golgi apparatus] + GT1c [Golgi apparatus] + 0.00047081 prot_Q9UJ37 [extracellular] => CMP [Golgi apparatus] + GQ1c [Golgi apparatus]
   Genes: ST6GALNAC2

49. (No1)
   CMP-N-acetylneuraminate [Golgi apparatus] + GQ1c [Golgi apparatus] + 0.00047081 prot_Q9UJ37 [extracellular] => CMP [Golgi apparatus] + GP1c [Golgi apparatus]
   Genes: ST6GALNAC2

50. (No1)
   CMP-N-acetylneuraminate [Golgi apparatus] + GQ1c [Golgi apparatus] + 0.00047081 prot_O15466 [extracellular] => CMP [Golgi apparatus] + GP1calpha [Golgi apparatus]
   Genes: ST8SIA5

51. Beta-1, 4 N-Acetylgalactosaminyltransferase (No1)
   GT3 [Golgi apparatus] + UDP-N-acetyl-D-galactosamine [Golgi apparatus] + 3.04181e-08 prot_Q00973 [extracellular] => GT2 [Golgi apparatus] + H+ [Golgi apparatus] + UDP [Golgi apparatus]
   Genes: B4GALNT1

52. (No1)
   GD3 [Golgi apparatus] + UDP-N-acetyl-D-galactosamine [Golgi apparatus] + 3.04181e-08 prot_Q00973 [extracellular] => GD2 [Golgi apparatus] + UDP [Golgi apparatus]
   Genes: B4GALNT1

53. (No1)
   GD2 [Golgi apparatus] + UDP-galactose [Golgi apparatus] + 5.46162e-08 prot_O96024 [extracellular] => GD1b [Golgi apparatus] + UDP [Golgi apparatus]
   Genes: B3GALT4

54. (arm)
   CMP-N-acetylneuraminate + GD1b => pmet_HMR_8189  (Golgi apparatus)
   Genes: ST3GAL1 or ST3GAL4 or ST3GAL2

55. Beta-1, 4 N-Acetylgalactosaminyltransferase (No1)
   GD3 [Golgi apparatus] + UDP-N-acetyl-D-galactosamine [Golgi apparatus] + 3.04181e-08 prot_Q00973 [extracellular] => GD2 [Golgi apparatus] + H+ [Golgi apparatus] + UDP [Golgi apparatus]
   Genes: B4GALNT1

56. (No1)
   GM3 [Golgi apparatus] + UDP-N-acetyl-D-galactosamine [Golgi apparatus] + 3.04181e-08 prot_Q00973 [extracellular] => GM2 [Golgi apparatus] + UDP [Golgi apparatus]
   Genes: B4GALNT1

57. (No1)
   GM2 [Golgi apparatus] + UDP-galactose [Golgi apparatus] + 5.46162e-08 prot_O96024 [extracellular] => GM1 [Golgi apparatus] + UDP [Golgi apparatus]
   Genes: B3GALT4

58. (arm)
   CMP-N-acetylneuraminate + GM1 => pmet_HMR_8188  (Golgi apparatus)
   Genes: ST3GAL1 or ST3GAL4 or ST3GAL2

59. (No1)
   CMP-N-acetylneuraminate [Golgi apparatus] + sialyl-galactosylgloboside [Golgi apparatus] + 0.00047081 prot_Q9UJ37 [extracellular] => CMP [Golgi apparatus] + sialyl(1,3)-sialyl(2,6)-galactosylgloboside [Golgi apparatus]
   Genes: ST6GALNAC2

60. (No1)
   CMP-N-acetylneuraminate [Golgi apparatus] + sialyl-galactosylgloboside [Golgi apparatus] + 0.00047081 prot_Q9UJ37 [extracellular] => CMP [Golgi apparatus] + sialyl(2,3)-sialyl(2,6)-galactosylgloboside [Golgi apparatus]
   Genes: ST6GALNAC2

61. (No1)
   CMP-N-acetylneuraminate [Golgi apparatus] + sialyl-galactosylgloboside [Golgi apparatus] + 0.0160333 prot_Q92185 [extracellular] => CMP [Golgi apparatus] + disialylgalactosylgloboside [Golgi apparatus]
   Genes: ST8SIA1

62. (arm)
   CMP-N-acetylneuraminate + GM1b => pmet_HMR_8168  (Golgi apparatus)
   Genes: ST6GALNAC5 or ST6GALNAC4 or ST6GALNAC6 or ST6GALNAC3

63. (No1)
   CMP-N-acetylneuraminate [Golgi apparatus] + GD1alpha [Golgi apparatus] + 0.00047081 prot_Q9UJ37 [extracellular] => CMP [Golgi apparatus] + GT1aalpha [Golgi apparatus]
   Genes: ST6GALNAC2

64. (No1)
   CMP-N-acetylneuraminate [Golgi apparatus] + GT1aalpha [Golgi apparatus] + 0.00047081 prot_Q9UJ37 [extracellular] => CMP [Golgi apparatus] + GQ1balpha [Golgi apparatus]
   Genes: ST6GALNAC2

65. (No1)
   CMP-N-acetylneuraminate [Golgi apparatus] + GM1b [Golgi apparatus] + 0.00047081 prot_O15466 [extracellular] => CMP [Golgi apparatus] + GD1c [Golgi apparatus]
   Genes: ST8SIA5

66. (No1)
   CMP-N-acetylneuraminate [Golgi apparatus] + GD1a [Golgi apparatus] + 0.00047081 prot_Q969X2 [extracellular] => CMP [Golgi apparatus] + GT1aalpha [Golgi apparatus]
   Genes: ST6GALNAC6

67. (No1)
   CMP-N-acetylneuraminate [Golgi apparatus] + GT1b [Golgi apparatus] + 0.00047081 prot_Q969X2 [extracellular] => CMP [Golgi apparatus] + GQ1balpha [Golgi apparatus]
   Genes: ST6GALNAC6

68. (No1)
   CMP-N-acetylneuraminate [Golgi apparatus] + GT1b [Golgi apparatus] + 0.00047081 prot_O15466 [extracellular] => CMP [Golgi apparatus] + GQ1b [Golgi apparatus]
   Genes: ST8SIA5

69. (No1)
   CMP-N-acetylneuraminate [Golgi apparatus] + GD1a [Golgi apparatus] + 0.00047081 prot_O15466 [extracellular] => CMP [Golgi apparatus] + GT1a [Golgi apparatus]
   Genes: ST8SIA5

70. (No1)
   alpha-GalNAc-globoside [lysosome] + UDP [lysosome] + 1.70416e-05 prot_P17050 [extracellular] => globoside [lysosome] + UDP-N-acetyl-D-galactosamine [lysosome]
   Genes: NAGA

71. (No1)
   H2O [lysosome] + LacCer pool [lysosome] + 1.90694e-06 prot_P16278 [extracellular] => galactose [lysosome] + glucosylceramide pool [lysosome]
   Genes: GLB1

72. (No1)
   D-galactosyl-N-acylsphingosine [Golgi apparatus] + PAPS [Golgi apparatus] + 0.000257202 prot_Q99999 [extracellular] => PAP [Golgi apparatus] + sulfatide galactocerebroside [Golgi apparatus]
   Genes: GAL3ST1

73. (No1)
   H2O [lysosome] + sulfatide galactocerebroside [lysosome] + 1.65344e-05 prot_P15289 [extracellular] => D-galactosyl-N-acylsphingosine [lysosome] + sulfate [lysosome]
   Genes: ARSA

74. (No1)
   D-galactosyl-N-acylsphingosine [lysosome] + H2O [lysosome] + 0.000182749 prot_P54803 [extracellular] => ceramide pool [lysosome] + galactose [lysosome]
   Genes: GALC

75. (No1)
   ceramide pool [lysosome] + H2O [lysosome] + 3.04664e-05 prot_Q13510 [extracellular] => fatty acid-LD-TG1 pool [lysosome] + sphingosine [lysosome]
   Genes: ASAH1

76. N-Acylsphingosine Amidohydrolase (No1)
   ceramide pool [lysosome] + H2O [lysosome] + 3.04664e-05 prot_Q13510 [extracellular] => sphingosine [lysosome] + R Total [lysosome]
   Genes: ASAH1

77. (No1)
   digalactosylceramide [Golgi apparatus] + PAPS [Golgi apparatus] + 0.000257202 prot_Q99999 [extracellular] => digalactosylceramidesulfate [Golgi apparatus] + PAP [Golgi apparatus]
   Genes: GAL3ST1

78. (No1)
   digalactosylceramide [lysosome] + H2O [lysosome] + 2.77778e-11 prot_P06280 [extracellular] => D-galactosyl-N-acylsphingosine [lysosome] + galactose [lysosome]
   Genes: GLA

79. (No1)
   dihydroceramide pool [cytosol] + NADP+ [cytosol] + 0.000793651 prot_O15121 [extracellular] => ceramide pool [cytosol] + H+ [cytosol] + NADPH [cytosol]
   Genes: DEGS1

80. (arm)
   ceramide pool + PC-LD pool => pmet_HMR_0736  (cytosol)
   Genes: SGMS2 or SGMS1

81. (arm)
   ceramide pool + CoA => pmet_HMR_0758  (cytosol)
   Genes: CERS4 or CERS5 or CERS2 or CERS6 or CERS1

82. (No1)
   ATP [cytosol] + ceramide pool [cytosol] + 0.000292193 prot_Q8TCT0 [extracellular] => ADP [cytosol] + ceramide-1P pool [cytosol]
   Genes: CERK

83. (arm)
   ceramide-1P pool + H2O => pmet_HMR_0767  (cytosol)
   Genes: PLPP1 or LPIN2 or PLPPR2 or PLPPR4 or PLPPR3 or LPIN3 or LPIN1 or PLPP2 or PLPP5 or PLPP3 or PLPP4

84. (No1)
   ceramide pool [cytosol] + UDP-glucose [cytosol] + 0.103218 prot_Q16739 [extracellular] => glucosylceramide pool [cytosol] + UDP [cytosol]
   Genes: UGCG

85. (arm)
   glucosylceramide pool + H2O => pmet_HMR_0762  (cytosol)
   Genes: GBA2 or GBA1 or GBA3

86. (No1)
   dihydroceramide pool [cytosol] + FAD [cytosol] + 0.000793651 prot_O15121 [extracellular] => ceramide pool [cytosol] + FADH2 [cytosol]
   Genes: DEGS1

87. (No1)
   H2O [endoplasmic reticulum] + sphinganine-1-phosphate [endoplasmic reticulum] + 2.86074e-07 prot_Q9BX95 [extracellular] => Pi [endoplasmic reticulum] + sphinganine [endoplasmic reticulum]
   Genes: SGPP1

88. (No1)
   H2O [endoplasmic reticulum] + sphingosine-1-phosphate [endoplasmic reticulum] + 2.86074e-07 prot_Q9BX95 [extracellular] => Pi [endoplasmic reticulum] + sphingosine [endoplasmic reticulum]
   Genes: SGPP1

89. (No1)
   H2O [endoplasmic reticulum] + sphingosine-1-phosphate [endoplasmic reticulum] + 4.65289e-06 prot_O95470 [extracellular] => ethanolamine-phosphate [endoplasmic reticulum] + palmitate [endoplasmic reticulum]
   Genes: SGPL1

90. (No1)
   H2O [Golgi apparatus] + SM pool [Golgi apparatus] + 6.19302e-07 prot_Q9NY59 [extracellular] => ceramide pool [Golgi apparatus] + phosphocholine [Golgi apparatus]
   Genes: SMPD3

91. (arm)
   ceramide pool + PC-LD pool => pmet_HMR_0735  (Golgi apparatus)
   Genes: SGMS2 or SGMS1

92. (No1)
   ceramide pool [endoplasmic reticulum] + UDP-glucose [endoplasmic reticulum] + 0.103218 prot_Q16739 [extracellular] => glucosylceramide pool [endoplasmic reticulum] + UDP [endoplasmic reticulum]
   Genes: UGCG

93. (arm)
   glucosylceramide pool + UDP-galactose => pmet_HMR_0765  (endoplasmic reticulum)
   Genes: GLT8D1 or B4GALT7 or PIGV or PIGB or POMGNT1 or B4GALT1 or UGGT2 or GALNT7 or B4GALT2 or A4GNT or B4GALT6 or PIGZ or GLT8D2 or B4GALT4 or GCNT7 or STT3A or UGGT1 or B4GALNT3 or PIGM or OGT or GBGT1 or B3GNT7 or B4GALT5 or B4GALT3 or B3GALT2 or B3GALNT2 or POGLUT1 or STT3B or B4GALNT2 or MGAT5B or B3GNT2 or B3GALT1 or FUT9 or POFUT3 or QTGAL or B3GNT4 or B3GNT5 or B3GNT8 or B3GNT3 or FUT7 or B4GALNT4 or B3GALT5 or B3GLCT or ENSG00000189366 or FUT4 or POFUT4 or B3GNT6 or B3GNT9 or ALG1L2

94. Beta-1, 4 N-Acetylgalactosaminyltransferase (No1)
   UDP-N-acetyl-D-galactosamine [Golgi apparatus] + Galactosyl Glucosyl Ceramide [Golgi apparatus] + 3.04181e-08 prot_Q00973 [extracellular] => GA2 [Golgi apparatus] + H+ [Golgi apparatus] + UDP [Golgi apparatus]
   Genes: B4GALNT1

95. Alkaline Ceramidase 1 (Acer1) Or Alkaline Ceramidase 3 (Acer3) (arm)
   ceramide pool + H2O => pmet_ACER11r  (endoplasmic reticulum)
   Genes: ACER3 or ACER1

96. Alkaline Ceramidase 2 (Acer2) Or Alkaline Ceramidase 3 (Acer3) (arm)
   H2O + dihydroceramide pool => pmet_ACER22g  (Golgi apparatus)
   Genes: ACER3 or ACER2

97. Alkaline Ceramidase 3 (Acer3) Or Alkaline Ceramidase 2 (Acer2) (arm)
   H2O + Phytoceramide => pmet_ACER23g  (Golgi apparatus)
   Genes: ACER3 or ACER2

98. Alkaline Ceramidase 3 (Acer3) (No1)
   H2O [endoplasmic reticulum] + Phytoceramide [endoplasmic reticulum] + 1.66135e-07 prot_Q9NUN7 [extracellular] => R Total [endoplasmic reticulum] + Phytosphingosine [endoplasmic reticulum]
   Genes: ACER3

99. Beta-Galactosidase, Lysosomal (arm)
   H2O + Ganglioside Gm1 => pmet_BGAL1l  (lysosome)
   Genes: CTSA or GALNS or GLB1 or GM2A or NEU1 or PSAP

100. Beta-Galactosidase, Lysosomal (arm)
   H2O + GA1 => pmet_BGAL2l  (lysosome)
   Genes: CTSA or GALNS or GLB1 or GM2A or NEU1 or PSAP

101. Beta-Galactosidase, Lysosomal (No1)
   H2O [lysosome] + GD1b [lysosome] + 1.90694e-06 prot_P16278 [extracellular] => galactose [lysosome] + GD2 [lysosome]
   Genes: GLB1

102. Hexosaminidase A, Lysosomal (arm)
   H2O + GD2 => pmet_HEXA2l  (lysosome)
   Genes: HEXB or HEXA

103. Sphingolipid C-4 Hydroxylase (Des2) (No1)
   dihydroceramide pool [cytosol] + H+ [cytosol] + NADPH [cytosol] + O2 [cytosol] + 9.61058e-06 prot_Q6QHC5 [extracellular] => H2O [cytosol] + NADP+ [cytosol] + Phytoceramide [cytosol]
   Genes: DEGS2

104. Alpha-Galactosidase, Lysosomal (arm)
   globotriaosylceramide + H2O => pmet_GLA2l  (lysosome)
   Genes: GLA or PSAP

105. Hexosaminidase A, Lysosomal (arm)
   H2O + N-Acetyl-Beta-D-Galactosaminyl-(1->4)-[Alpha-N-Acetylneuraminosyl-(2->3)]-Beta-D-Galactosyl-Beta-D-Glucosyl-(1<->1)-Ceramide Anion => pmet_HEXA1l  (lysosome)
   Genes: HEXB or GM2A or HEXA

106. Hexosaminidase A;Lysosomal Or Hexosaminidase B;Lysosomal (arm)
   H2O + GA2 => pmet_HEXAHBl  (lysosome)
   Genes: HEXB or GM2A or HEXA

107. Sialidase, Lysosomal (Neu1) (arm)
   GM3 + H2O => pmet_NEU11l  (lysosome)
   Genes: CTSA or GALNS or GLB1 or NEU1

108. Sialidase, Cytosol (Neu2) (No1)
   GD1a [cytosol] + H2O [cytosol] + 1.20773e-05 prot_Q9Y3R4 [extracellular] => N-acetylneuraminate [cytosol] + Ganglioside Gm1 [cytosol]
   Genes: NEU2

109. Sialidase, Cytosol (Neu2) (No1)
   H2O [cytosol] + Ganglioside Gm1 [cytosol] + 1.20773e-05 prot_Q9Y3R4 [extracellular] => GA1 [cytosol] + N-acetylneuraminate [cytosol]
   Genes: NEU2

110. Sialidase, Cytosol (Neu2) (No1)
   GD1b [cytosol] + H2O [cytosol] + 1.20773e-05 prot_Q9Y3R4 [extracellular] => N-acetylneuraminate [cytosol] + Ganglioside Gm1 [cytosol]
   Genes: NEU2

111. Sialidase, Plasma Membrane (Neu3) (No1)
   H2O + GD1a + 1.20773e-05 prot_Q9UQ49 => N-acetylneuraminate + Ganglioside Gm1  (extracellular)
   Genes: NEU3

112. Sialidase, Plasma Membrane (Neu3) (No1)
   GQ1b + H2O + 1.20773e-05 prot_Q9UQ49 => N-acetylneuraminate + GT1b  (extracellular)
   Genes: NEU3

113. Sialidase, Plasma Membrane (Neu3) (No1)
   H2O + GT1b + 1.20773e-05 prot_Q9UQ49 => N-acetylneuraminate + GD1b  (extracellular)
   Genes: NEU3

114. Sialidase, Plasma Membrane (Neu3) (No1)
   H2O + GD1b + 1.20773e-05 prot_Q9UQ49 => N-acetylneuraminate + Ganglioside Gm1  (extracellular)
   Genes: NEU3

115. Sialidase, Plasma Membrane (Neu3) (No1)
   H2O + GD2 + 1.20773e-05 prot_Q9UQ49 => N-acetylneuraminate + N-Acetyl-Beta-D-Galactosaminyl-(1->4)-[Alpha-N-Acetylneuraminosyl-(2->3)]-Beta-D-Galactosyl-Beta-D-Glucosyl-(1<->1)-Ceramide Anion  (extracellular)
   Genes: NEU3

116. Hexosaminidase A, Plasma Membrane (arm)
   H2O + N-Acetyl-Beta-D-Galactosaminyl-(1->4)-[Alpha-N-Acetylneuraminosyl-(2->3)]-Beta-D-Galactosyl-Beta-D-Glucosyl-(1<->1)-Ceramide Anion => pmet_HEXA3e  (extracellular)
   Genes: HEXB or GM2A or HEXA

117. Sialidase, Nucleus (Neu3 Or Neu1) (arm)
   H2O + GD1a => pmet_NEU38n  (nucleus)
   Genes: NEU3 or NEU1

118. Sialidase, Plasma Membrane (Neu3) (No1)
   H2O + GM1b + 1.20773e-05 prot_Q9UQ49 => N-acetylneuraminate + GA1  (extracellular)
   Genes: NEU3

119. Sphingosine Kinase 1 (No1)
   ATP [cytosol] + Phytosphingosine [cytosol] + 0.00650533 prot_Q9NYA1 [extracellular] => ADP [cytosol] + H+ [cytosol] + Phytosphingosine-1-Phosphate [cytosol]
   Genes: SPHK1

120. Sphingosine Kinase 2 (No1)
   ATP [nucleus] + sphingosine [nucleus] + 0.00650533 prot_Q9NRA0 [extracellular] => ADP [nucleus] + H+ [nucleus] + sphingosine-1-phosphate [nucleus]
   Genes: SPHK2

121. Sphingosine Kinase 2 (No1)
   ATP [nucleus] + sphinganine [nucleus] + 0.00650533 prot_Q9NRA0 [extracellular] => ADP [nucleus] + H+ [nucleus] + sphinganine-1-phosphate [nucleus]
   Genes: SPHK2

122. Sphingomyelin Synthase
   ceramide pool + PC-LD pool => 1,2-diacylglycerol-LD-TAG pool + SM pool  (nucleus)
   Genes: NEU3 or NEU1

123. Neutral Sphingomyelinase (No1)
   H2O [nucleus] + SM pool [nucleus] + 6.19302e-07 prot_Q9NY59 [extracellular] => H+ [nucleus] + ceramide pool [nucleus] + phosphocholine [nucleus]
   Genes: SMPD3

124. (arm)
   galactose + glucosylceramide pool => pmet_HMR_0766  (extracellular)
   Genes: LCT or GLB1L or GLB1

125. Beta-Galactosidase, Plasma Membrane (No1)
   H2O + Galactosyl Glucosyl Ceramide + 1.90694e-06 prot_P16278 => galactose + glucosylceramide pool  (extracellular)
   Genes: GLB1

126. Beta-Glucosidase, Plasma Membrane (Gba2) (No1)
   glucosylceramide pool + H2O + 7.93651e-06 prot_Q9HCG7 => glucose + ceramide pool  (extracellular)
   Genes: GBA2

127. Sphingomyelin Synthase 2 (No1)
   PC-LD pool + ceramide pool + 0.000179211 prot_Q8NHU3 => 1,2-diacylglycerol-LD-TAG pool + SM pool  (extracellular)
   Genes: SGMS2

128. Sialidase, Plasma Membrane (Neu3) (No1)
   H2O + GM3 + 1.20773e-05 prot_Q9UQ49 => N-acetylneuraminate + Galactosyl Glucosyl Ceramide  (extracellular)
   Genes: NEU3

129. Sialidase, Plasma Membrane (Neu3) (No1)
   H2O + GD3 + 1.20773e-05 prot_Q9UQ49 => N-acetylneuraminate + GM3  (extracellular)
   Genes: NEU3

130. Alpha-N-Acetylneuraminate Alpha-2, 8-Sialyltransferase (No1)
   GM3 + CMP-N-acetylneuraminate + 0.00047081 prot_Q92187 => CMP + H+ + GD3  (extracellular)
   Genes: ST8SIA4

Subsystem: Sphingolipid metabolism